bit25955-sup-0003-suppdata-s3 (SifIngi/adipic_acid_cell_factory_design): Alkane Metabolism (dodecane)
Organism: an organism or community that the file does not name
3 reactions.

1. Dodecane hydroxylase
   H+ + O2 + NADPH + Dodecane => H2O + NADP+ + Dodecanol  (cytoplasm)

2. Fatty alcohol oxidase (dodecane)
   O2 + Dodecanol => H2O + Dodecanaldehyde  (cytoplasm)

3. Aldehyde dehydrogenase (dodecanol)
   H2O + NAD+ + Dodecanaldehyde => H+ + NADH + Dodecanoate (n-C12:0)  (cytoplasm)